EMBL GEMs Clostridium stercorarium subsp stercorarium DSM 8532: Fatty acid activation
Organism: Clostridium stercorarium subsp stercorarium DSM 8532
3 reactions and 1 gene.
The model file names no subsystems; reactions are grouped by the subsystem or pathway that their identifiers have in BiGG, VMH, KEGG or MetaCyc, so a group may be only a fragment of its pathway.

1. Fatty acid  CoA ligase  hexadecanoate (FACOAL160), EC 6.2.1.3
   ATP + CoA + Hexadecanoate (n-C16:0) -> AMP + Palmitoyl-CoA (n-C16:0CoA) + Diphosphate  (cytosol)
   Genes: WP_015359342.1

2. Fatty acid  CoA ligase  hexadecenoate (FACOAL161)
   ATP + CoA + Hexadecenoate (n-C16:1) -> AMP + Hexadecenoyl-CoA (n-C16:1CoA) + Diphosphate  (cytosol)
   Genes: WP_015359342.1

3. Fatty acid  CoA ligase  octadecenoate (FACOAL181)
   ATP + CoA + Octadecenoate (n-C18:1) -> AMP + Octadecenoyl-CoA (n-C18:1CoA) + Diphosphate  (cytosol)
   Genes: WP_015359342.1